Lactobacillus brevis strain D7 (Tjmoutinho/Lactobacillus), a genome-scale metabolic model of Levilactobacillus brevis: subsystems with one or two reactions
The model file names no subsystems; reactions are grouped by the subsystem or pathway that their identifiers have in BiGG, VMH, KEGG or MetaCyc, so a group may be only a fragment of its pathway.

Biosynthesis of siderophore group nonribosomal peptides
- H2O + Isochorismate → Pyruvate + 2,3-Dihydroxy-2,3-dihydrobenzoate in the cytosol. Isochorismate pyruvate-hydrolase (EC 3.3.2.1), encoded by 1580_._148_._peg_._1210.

S-adenosyl-L-methionine cycle I
- S-Ribosylhomocysteine → Homocysteine + 4-5-dihydroxy-2-3-pentanedione in the cytosol. S-ribosylhomocysteine lyase (EC 4.4.1.21), encoded by 1580_._148_._peg_._402.

Methane metabolism
- D-arabino-6-Phospho-hex-3-ulose ⇌ D-fructose-6-phosphate in the cytosol. D-arabino-hex-3-ulose-6-phosphate isomerase (EC 5.3.1.27), encoded by 1580_._148_._peg_._511 or 1580_._148_._peg_._225.
- ATP + D-fructose-6-phosphate ⇌ ADP + H+ + D-fructose-1,6-bisphosphate in the cytosol. ATP:D-fructose-6-phosphate 1-phosphotransferase (EC 2.7.1.11), encoded by 1580_._148_._peg_._1800 or 1580_._148_._peg_._1985.

superpathway of (Kdo)2-lipid A biosynthesis
- D-Arabinose5-phosphate ⇌ D-Ribulose5-phosphate in the cytosol. D-arabinose-5-phosphate aldose-ketose-isomerase (EC 5.3.1.13), encoded by 1580_._148_._peg_._165 or 1580_._148_._peg_._385.

Ethylbenzene degradation
- H2O + 2-Hydroxy-6-oxo-octa-2,4-dienoate ⇌ H+ + Propionate + Oxopent-4-enoate in the cytosol. 2-Hydroxy-6-oxo-octa-2,4-dienoate acylhydrolase (EC 3.7.1.-), encoded by 1580_._148_._peg_._545.

(aminomethyl)phosphonate degradation
- H2O + PPi → 2 Phosphate + H+ in the cytosol. diphosphate phosphohydrolase (EC 3.6.1.1), encoded by 1580_._148_._peg_._1347.

Phosphonate and phosphinate metabolism
- CTP + Ciliatine ⇌ PPi + H+ + CMPciliatine in the cytosol. CTP:ethanolamine-phosphate cytidylyltransferase (EC 2.7.7.14), encoded by 1580_._148_._peg_._1101.

Ascorbate and aldarate metabolism
- D-Mucic acid → H2O + 5-Dehydro-4-deoxy-D-glucarate in the cytosol. galactarate hydro-lyase (5-dehydro-4-deoxy-D-glucarate-forming) (EC 4.2.1.42), encoded by 1580_._148_._peg_._1905 or 1580_._148_._peg_._1908 or 1580_._148_._peg_._2686.
- Phosphate + H+ + GDP-L-galactose ⇌ GDP + L-Galactose 1-phosphate in the cytosol. rxn07493 (EC 2.7.7.-, 2.7.7.69), encoded by 1580_._148_._peg_._1376.

2-deoxy-D-glucose 6-phosphate degradation
- NAD + 2-Deoxy-D-gluconate ⇌ NADH + H+ + 3-Dehydro-2-deoxy-D-gluconate in the cytosol. 2-deoxy-D-gluconate 3-dehydrogenase (EC 1.1.1.125), encoded by 1580_._148_._peg_._142 or 1580_._148_._peg_._386.

pyruvate fermentation to opines
- H2O + NAD + beta-Alanopine ⇌ NADH + Pyruvate + H+ + beta-Alanine in the cytosol. N-(D-1-carboxyethyl)-beta-alanine:NAD+ oxidoreductase (beta-alanine-forming) (EC 1.5.1.26), encoded by 1580_._148_._peg_._1373.

L-proline biosynthesis II (from arginine)
- H2O + 2 H+ + Citrulline ⇌ CO2 + NH3 + Ornithine in the cytosol. L-Citrulline N5-carbamoyldihydrolase (EC 3.5.1.20), encoded by 1580_._148_._peg_._2087 or 1580_._148_._peg_._2250 or 1580_._148_._peg_._2462.

poly(ribitol phosphate) wall teichoic acid biosynthesis I (B. subtilis)
- UDP-N-acetyl-D-mannosamine + Undecaprenyl diphospho N-acetyl-glucosamine ⇌ UDP + N-Acetyl-beta-D-mannosaminyl-1,4-N-acetyl-D- glucosaminyldiphosphoundecaprenol in the cytosol. UDP-N-acetyl-D-mannosamine:N-acetyl-beta-D-glucosaminyldiphosphoundecaprenol beta-1,4-N-acetylmannosaminyltransferase (EC 2.4.1.187), encoded by 1580_._148_._peg_._644.

Steroid biosynthesis
- S-Adenosyl-L-methionine + Cycloartenol ⇌ S-Adenosyl-homocysteine + H+ + 24-Methylenecycloartanol in the cytosol. rxn07312 (EC 2.1.1.41), encoded by 1580_._148_._peg_._1374.
- S-Adenosyl-L-methionine + Zymosterol ⇌ S-Adenosyl-homocysteine + H+ + Fecosterol in the cytosol. S-Adenosyl-L-methionine:zymosterol C-methyltransferase (EC 2.1.1.41), encoded by 1580_._148_._peg_._1374.

fructan biosynthesis
- 2 Sucrose ⇌ D-Glucose + 1F-beta-D-Fructosylsucrose in the cytosol. sucrose:sucrose 1'-beta-D-fructosyltransferase (EC 2.4.1.99), encoded by 1580_._148_._peg_._645.

glycerol degradation I
- Glycerol [cytosol] ⇌ Glycerol [extracellular]. glycerol transport in/out via diffusion reversible, encoded by 1580_._148_._peg_._1884 or 1580_._148_._peg_._2141.

citrate lyase activation
- ATP + Dephospho-CoA ⇌ Adenine + 2'-(5''-triphosphoribosyl)-3'-dephospho-CoA in the cytosol. ATP:3'-dephospho-CoA 5-triphosphoribosyltransferase (EC 2.4.2.52, 2.7.8.25), encoded by 1580_._148_._peg_._856.

Clavulanic acid biosynthesis
- L-Arginine + Glyceraldehyde3-phosphate ⇌ Phosphate + H+ + L-N2-(2-Carboxyethyl)arginine in the cytosol. rxn03762 (EC 2.5.1.66), encoded by 1580_._148_._peg_._605 or 1580_._148_._peg_._866.

acetyl-CoA fermentation to butanoate II
- NADP + 3-Hydroxybutanoyl-CoA ⇌ NADPH + 2 H+ + Acetoacetyl-CoA in the cytosol. (S)-3-Hydroxybutanoyl-CoA:NADP+ oxidoreductase (EC 1.1.1.157, 1.1.1.36), encoded by 1580_._148_._peg_._2787 or 1580_._148_._peg_._2846 or 1580_._148_._peg_._697.

Synthesis and degradation of ketone bodies
- H2O + Acetyl-CoA + Acetoacetyl-CoA → CoA + H+ + HMG-CoA in the cytosol. acetyl-CoA:acetoacetyl-CoA C-acetyltransferase (thioester-hydrolysing, carboxymethyl-forming) (EC 2.3.3.10, 4.1.3.5), encoded by 1580_._148_._peg_._1567.

1,3-propanediol biosynthesis (engineered)
- D-Glucose [extracellular] + H+ [extracellular] ⇌ D-Glucose [cytosol] + H+ [cytosol]. D-glucose transport in via proton symport, encoded by 1580_._148_._peg_._1367 or 1580_._148_._peg_._1852.

Arachidonic acid metabolism
- 2 GSH + 15(S)-HPETE ⇌ H2O + Oxidized glutathione + 15(S)-HETE in the cytosol. Glutathione: 15-HPETE oxidoreductase (EC 1.11.1.9), encoded by 1580_._148_._peg_._2317.
- 2 GSH + 5(S)-HPETE ⇌ H2O + Oxidized glutathione + 5-HETE in the cytosol. Glutathione: 5-HPETE oxidoreductase (EC 1.11.1.9), encoded by 1580_._148_._peg_._2317.

Ether lipid metabolism
- CMP + 2 H+ + Plasmenylethanolamine ⇌ CDPethanolamine + 1-Alkenyl-2-acylglycerol in the cytosol. rxn07261 (EC 2.7.8.1), encoded by 1580_._148_._peg_._1659.
- CDPethanolamine + 1-Alkyl-2-acylglycerol ⇌ CMP + 2 H+ + 1-Alkyl-2-acylglycerophosphoethanolamine in the cytosol. CDPethanolamine:1-alkyl-2-acylglycerol ethanolaminephosphotransferase (EC 2.7.8.1), encoded by 1580_._148_._peg_._1659.

Lipoic acid metabolism
- ATP + Lipoate ⇌ PPi + Lipoyl-AMP in the cytosol. ATP:lipoate adenylyltransferase (EC 2.7.7.63), encoded by 1580_._148_._peg_._1928 or 1580_._148_._peg_._221 or 1580_._148_._peg_._2237.

succinoglycan biosynthesis
- UDP-galactose + Undecaprenylphosphate ⇌ UMP + alpha-D-Galactosyl-diphosphoundecaprenol in the cytosol. UDP galactose:undecaprenyl-phosphate galactose phosphotransferase (EC 2.7.8.6), encoded by 1580_._148_._peg_._1923 or 1580_._148_._peg_._2677.

Aminobenzoate degradation
- H2O + Dihydrophloroglucinol ⇌ H+ + 3-Hydroxy-5-oxohexanoate in the cytosol. rxn07622 (EC 3.7.1.-), encoded by 1580_._148_._peg_._545.

DDT degradation
- H2O + 6-Oxo-2-hydroxy-7-(4'-chlorophenyl)-3,8,8-trichloroocta-2E,4E,7E- trienoate ⇌ H+ + 2-(4'-Chlorophenyl)-3,3-dichloropropenoate + 2-Hydroxy-3-chloropenta-2,4-dienoate in the cytosol. rxn06905 (EC 3.7.1.-), encoded by 1580_._148_._peg_._545.

Selenocompound metabolism
- H+ + Selenophosphate + L-Seryl-tRNA(Sec) ⇌ Phosphate + L-Selenocysteinyl-tRNA(Sec) in the cytosol. selenophosphate:L-seryl-tRNASec selenium transferase (EC 2.9.1.1), encoded by 1580_._148_._peg_._2231 or 1580_._148_._peg_._768.

Chloroalkane and chloroalkene degradation
- NAD + trans-3-Chloro-2-propene-1-ol ⇌ NADH + H+ + 3-Chloroallyl aldehyde in the cytosol. trans-3-Chloro-2-propene-1-ol:NAD+ oxidoreductase (EC 1.1.1.1), encoded by 1580_._148_._peg_._1111 or 1580_._148_._peg_._1268 or 1580_._148_._peg_._155 or 1580_._148_._peg_._2477 or 1580_._148_._peg_._2605 or 1580_._148_._peg_._307.
- NAD + cis-3-Chloro-2-propene-1-ol ⇌ NADH + H+ + cis-3-Chloroallyl aldehyde in the cytosol. cis-3-Chloro-2-propene-1-ol:NAD+ oxidoreductase (EC 1.1.1.1), encoded by 1580_._148_._peg_._1111 or 1580_._148_._peg_._1268 or 1580_._148_._peg_._155 or 1580_._148_._peg_._2477 or 1580_._148_._peg_._2605 or 1580_._148_._peg_._307.

Flavone and flavonol biosynthesis
- S-Adenosyl-L-methionine + Apigenin ⇌ S-Adenosyl-homocysteine + H+ + Acacetin in the cytosol. S-Adenosyl-L-methionine:5,7,4'-trihydroxyflavone 4'-O-methyltransferase (EC 2.1.1.75), encoded by 1580_._148_._peg_._1439 or 1580_._148_._peg_._2367.

rubber biosynthesis
- Isopentenyldiphosphate + Farnesyldiphosphate → PPi + H+ + trans,trans,cis-Geranylgeranyl diphosphate in the cytosol. Farnesyl diphosphate:Isopentenyl diphosphate farnesyl cistransferase (EC 2.5.1.-), encoded by 1580_._148_._peg_._1547.

Nitrogen metabolism
- H2O + NADP + Nitrite ⇌ NADPH + H+ + Nitrate in the cytosol. nitrite:NADP+ oxidoreductase (EC 1.7.1.2, 1.7.1.3), encoded by 1580_._148_._peg_._271.

sophoraflavanone G biosynthesis
- DMAPP + Leachianone G ⇌ PPi + H+ + Sophoraflavanone G in the cytosol. dimethylallyl-diphosphate:leachianone-G 2''-dimethylallyltransferase (EC 2.5.1.71), encoded by 1580_._148_._peg_._1137.
- DMAPP + Naringenin ⇌ PPi + H+ + Flavaprenin in the cytosol. dimethylallyl-diphosphate:naringenin 8-dimethylallyltransferase (EC 2.5.1.70), encoded by 1580_._148_._peg_._1897.

Naphthalene degradation
- NAD + (2-Naphthyl)methanol ⇌ NADH + H+ + 2-Naphthaldehyde in the cytosol. (2-naphthyl)methanol:NAD+ oxidoreductase (EC 1.1.1.1), encoded by 1580_._148_._peg_._1111 or 1580_._148_._peg_._1268 or 1580_._148_._peg_._155 or 1580_._148_._peg_._2477 or 1580_._148_._peg_._2605 or 1580_._148_._peg_._307.
- NAD + 1-Naphthalenemethanol ⇌ NADH + H+ + 1-Naphthaldehyde in the cytosol. 1-hydroxymethylnaphthalene:NAD+ oxidoreductase (EC 1.1.1.1), encoded by 1580_._148_._peg_._1111 or 1580_._148_._peg_._1268 or 1580_._148_._peg_._155 or 1580_._148_._peg_._2477 or 1580_._148_._peg_._2605 or 1580_._148_._peg_._307.

heterolactic fermentation
- NAD + 6-Phospho-D-gluconate ⇌ NADH + CO2 + D-Ribulose5-phosphate in the cytosol. rxn11040 (EC 1.1.1.343, 1.1.1.44), encoded by 1580_._148_._peg_._122 or 1580_._148_._peg_._182.

ATP biosynthesis
- ADP [cytosol] + Phosphate [cytosol] + 4 H+ [extracellular] ⇌ H2O [cytosol] + ATP [cytosol] + 3 H+ [cytosol]. F(1)-ATPase (EC 3.6.3.14, 7.1.2.2), encoded by 1580_._148_._peg_._860 and 1580_._148_._peg_._861 and 1580_._148_._peg_._862 and 1580_._148_._peg_._863 and 1580_._148_._peg_._864.

adenosylcobalamin biosynthesis II (aerobic)
- S-Adenosyl-L-methionine + UroporphyrinogenIII ⇌ S-Adenosyl-homocysteine + H+ + Precorrin 1 in the cytosol. S-adenosyl-L-methionine:uroporphyrinogen-III C-methyltransferase (EC 2.1.1.107), encoded by 1580_._148_._peg_._548.
- S-Adenosyl-L-methionine + Precorrin 1 ⇌ S-Adenosyl-homocysteine + Precorrin 2 in the cytosol. S-adenosyl-L-methionine:precorrin-1 C-methyltransferase (EC 2.1.1.107), encoded by 1580_._148_._peg_._548.

Carbon fixation in photosynthetic organisms
- Phosphate + D-fructose-6-phosphate → H2O + Acetylphosphate + D-Erythrose4-phosphate in the cytosol. D-fructose-6-phosphate D-erythrose-4-phosphate-lyase (adding phosphate; acetyl-phosphate-forming) (EC 4.1.2.22), encoded by 1580_._148_._peg_._590.
- D-fructose-6-phosphate + Glyceraldehyde3-phosphate ⇌ D-Xylulose5-phosphate + D-Erythrose4-phosphate in the cytosol. D-Fructose 6-phosphate:D-glyceraldehyde-3-phosphate glycolaldehyde transferase (EC 2.2.1.1), encoded by 1580_._148_._peg_._1626 or 1580_._148_._peg_._1707.

D-Alanine metabolism
- L-Alanine ⇌ D-Alanine in the cytosol. alanine racemase (EC 5.1.1.1), encoded by 1580_._148_._peg_._620 or (1580_._148_._peg_._1711 or 1580_._148_._peg_._2794).
- ATP + 2 D-Alanine → ADP + Phosphate + H+ + Ala-Ala in the cytosol. D-AlanineD-Alanine ligase (ADP-forming) (EC 6.3.2.4), no gene assigned.

Dioxin degradation
- H2O + 2-Hydroxy-6-oxo-(2'-aminophenyl)-hexa-2,4-dienoate ⇌ H+ + Anthranilate + Oxopent-4-enoate in the cytosol. 2-Hydroxy-6-oxo-(2'-aminophenyl)-hexa-2,4-dienoate benzoylhydrolase (EC 3.7.1.-, 3.7.1.13), encoded by 1580_._148_._peg_._545.

Lipopolysaccharide biosynthesis
- CTP + KDO → PPi + H+ + CMP-KDO in the cytosol. CTP:3-deoxy-D-manno-octulosonate cytidylyltransferase (EC 2.7.7.38), encoded by 1580_._148_._peg_._1546.

superpathway of methylglyoxal degradation
- D-Lactate + Ubiquinone-8 → Pyruvate + Ubiquinol-8 in the cytosol. D-lactate dehydrogenase (EC 1.1.-.-, 1.1.2.4, 1.1.5.-), encoded by 1580_._148_._peg_._1554 or 1580_._148_._peg_._244.

aerobic respiration I (cytochrome c)
- NADH + H+ + Ubiquinone-8 → NAD + Ubiquinol-8 in the cytosol. dihydronicotinamide adenine dinucleotide-coenzyme Q reductase (EC 1.6.5.2, 1.6.5.3, 1.6.5.9), encoded by 1580_._148_._peg_._377.

dibenzothiophene desulfurization
- H2O + 2'-Hydroxybiphenyl-2-sulfinate ⇌ Sulfite + 2-Biphenylol in the cytosol. 2'-hydroxybiphenyl-2-sulfinate sulfohydrolase (EC 3.13.1.3), encoded by 1580_._148_._peg_._2517.

lactose degradation II
- H2O + 3-Ketolactose ⇌ beta-D-Glucose + 3-Keto-beta-D-galactose in the cytosol. 3-Ketolactose galactohydrolase (EC 3.2.1.23), encoded by 1580_._148_._peg_._291.

Tryptophan metabolism
- NAD + CoA + H+ + 2-Oxoadipate ⇌ NADH + CO2 + Glutaryl-CoA in the cytosol. 2-oxoadipate dehydrogenase complex (EC 1.2.4.2, 1.8.1.4, 2.3.1.61), encoded by 1580_._148_._peg_._2824.

Geraniol degradation
- NAD + 3-Hydroxy-5-methylhex-4-enoyl-CoA ⇌ NADH + H+ + 5-Methyl-3-oxo-4-hexenoyl-CoA in the cytosol. 3-hydroxy-5-methylhex-4-enoyl-CoA:NAD+ oxidoreductase (EC 1.1.1.35), encoded by 1580_._148_._peg_._2787 or 1580_._148_._peg_._2846 or 1580_._148_._peg_._697.

Polycyclic aromatic hydrocarbon degradation
- H2O + 2-Hydroxy-6-oxo-6-(2-carboxyphenyl)-hexa-2,4-dienoate ⇌ H+ + Oxopent-4-enoate + Phthalate in the cytosol. rxn07609 (EC 3.7.1.-), encoded by 1580_._148_._peg_._545.

Toluene degradation
- NAD + (Hydroxymethylphenyl)succinyl-CoA ⇌ NADH + H+ + Benzoylsuccinyl-CoA in the cytosol. (3S)-3-Hydroxyacyl-CoA:NAD+ oxidoreductase (EC 1.1.1.35), encoded by 1580_._148_._peg_._2787 or 1580_._148_._peg_._2846 or 1580_._148_._peg_._697.

Limonene and pinene degradation
- H2O + 4-Isopropenyl-2-oxy-cyclohexanecarboxyl-CoA ⇌ H+ + 3-Isopropenylpimelyl-CoA in the cytosol. rxn04238 (EC 3.7.1.-), encoded by 1580_._148_._peg_._545.

Carotenoid biosynthesis
- Violaxanthin ⇌ Neoxanthin in the cytosol. violaxanthin-neoxanthin isomerase (epoxide-opening) (EC 5.3.99.9), encoded by 1580_._148_._peg_._2362 or 1580_._148_._peg_._671.
- 9'-cis-Neoxanthin ⇌ 9-cis-Violaxanthin in the cytosol. violaxanthin-neoxanthin isomerase (epoxide-opening) (EC 5.3.99.9), encoded by 1580_._148_._peg_._2362 or 1580_._148_._peg_._671.

Cyanoamino acid metabolism
- (Z)-Phenylacetaldehyde oxime ⇌ H2O + Benzyl cyanide in the cytosol. (Z)-phenylacetaldehyde-oxime hydro-lyase (EC 4.99.1.7), encoded by 1580_._148_._peg_._620.

ophiobolin F biosynthesis
- Isopentenyldiphosphate + Geranylgeranyl diphosphate → PPi + H+ + pendp in the cytosol. geranylgeranyl-diphosphate:isopentenyl-diphosphate transtransferase (EC 2.5.1.81), encoded by 1580_._148_._peg_._1898.

Metabolism of xenobiotics by cytochrome P450
- NADH + H+ + Chloral hydrate ⇌ H2O + NAD + Trichloroethanol in the cytosol. Trichloroethanol:NAD+ oxidoreductase (EC 1.1.1.1), encoded by 1580_._148_._peg_._1111 or 1580_._148_._peg_._1268 or 1580_._148_._peg_._155 or 1580_._148_._peg_._2477 or 1580_._148_._peg_._2605 or 1580_._148_._peg_._307.

Glycosphingolipid biosynthesis - ganglio series
- CMP-N-acetylneuraminate + GM3 ⇌ CMP + H+ + GD3 in the cytosol. CMP-N-acetylneuraminate:alpha-N-acetylneuraminyl-2,3-beta-D-galactoside alpha-2,8-N-acetylneuraminyltransferase (EC 2.4.99.8), encoded by 1580_._148_._peg_._1154.
- H2O + GM1 ⇌ Galactose + GM2 in the cytosol. D-Galactosyl-N-acetyl-D-galactosaminyl-(N-acetylneuraminyl)-D- galactosyl-D-glucosylceramide galactohydrolase (EC 3.2.1.23), encoded by 1580_._148_._peg_._291.

superpathway of cytosolic glycolysis (plants), pyruvate dehydrogenase and TCA cycle
- NAD + CoA + 2-Oxoglutarate ⇌ NADH + CO2 + Succinyl-CoA in the cytosol. 2-Oxoglutarate dehydrogenase complex (EC 1.2.1.M9, 1.2.4.2, 1.8.1.4), encoded by 1580_._148_._peg_._2824.

Drug metabolism - other enzymes
- H2O + H+ + 5'-Deoxy-5-fluorocytidine ⇌ NH3 + Doxifluridine in the cytosol. 5'-deoxy-5-fluorocytidine aminohydrolase (EC 3.5.4.5), encoded by 1580_._148_._peg_._1151.

C5-Branched dibasic acid metabolism
- CO2 + 2-Oxobutyrate ⇌ H+ + Methyloxaloacetate in the cytosol. methyloxaloacetate carboxy-lyase (2-oxobutanoate-forming) (EC 4.1.1.3), encoded by 1580_._148_._peg_._1278.

sedoheptulose bisphosphate bypass
- ATP + Sedoheptulose7-phosphate ⇌ ADP + H+ + Sedoheptulose 1,7-bisphosphate in the cytosol. ATP:Sedoheptulose 7-phosphate 1-phosphotransferase (EC 2.7.1.11), encoded by 1580_._148_._peg_._1800 or 1580_._148_._peg_._1985.

pentose phosphate pathway (oxidative branch) I
- NADP + D-glucose-6-phosphate ⇌ NADPH + H+ + 6-phospho-D-glucono-1-5-lactone in the cytosol. D-glucose-6-phosphate:NADP+ 1-oxidoreductase (EC 1.1.1.363, 1.1.1.49), encoded by 1580_._148_._peg_._126.

Folate biosynthesis
- ATP + L-Glutamate + Dihydropteroate → ADP + Phosphate + H+ + Dihydrofolate in the cytosol. 7,8-dihydropteroate:L-glutamate ligase (ADP-forming) (EC 6.3.2.12, 6.3.2.17), encoded by 1580_._148_._peg_._890 and 1580_._148_._peg_._890.
- ATP + L-Glutamate + Tetrahydrofolate → ADP + Phosphate + H+ + THF-L-glutamate in the cytosol. Tetrahydrofolate:L-glutamate gamma-ligase (ADP-forming) (EC 6.3.2.17), encoded by 1580_._148_._peg_._890 and 1580_._148_._peg_._890.

superpathway of pentose and pentitol degradation
- D-Arabinonate ⇌ H2O + 2-Dehydro-3-deoxy-D-xylonate in the cytosol. D-Arabinonate hydro-lyase (EC 4.2.1.5), encoded by 1580_._148_._peg_._2709 or 1580_._148_._peg_._334.

Sulfur metabolism
- H2O + Homocysteine → NH3 + H+ + 2-Oxobutyrate + H2S in the cytosol. L-homocysteine hydrogen-sulfide-lyase (deaminating; 2-oxobutanoate-forming) (EC 4.4.1.2), no gene assigned.

L-leucine degradation I
- NAD + CoA + 4MOP → NADH + CO2 + Isovaleryl-CoA in the cytosol. 4-methyl-2-oxopentanoate:NAD+ oxidoreductase (CoA-mehtylpropanoylating) (EC 1.2.1.25), no gene assigned.

superpathway of chorismate metabolism
- 1-4-Dihydroxy-2-naphthoate + Farnesylfarnesylgeraniol → CO2 + PPi + 2-Demethylmenaquinol 8 in the cytosol. 1,4-dihydroxy-2-naphthoate octaprenyltransferase (EC 2.5.1.74), no gene assigned.
- S-Adenosyl-L-methionine + 2-Demethylmenaquinol 8 → S-Adenosyl-homocysteine + H+ + Menaquinol 8 in the cytosol. S-adenosylmethione:2-demthylmenaquinole methyltransferase (menaquinone 8) (EC 2.1.1.163), no gene assigned.

L-isoleucine degradation I
- NAD + CoA + 3MOP → NADH + CO2 + 2-Methylbutyryl-CoA in the cytosol. (S)-3-methyl-2-oxopentanoate:NAD+ 2-oxidoreductase (CoA-methylbutanoylating) (EC 1.2.1.-, 1.2.1.25), no gene assigned.

enterobacterial common antigen biosynthesis
- UDP-N-acetylglucosamine + Undecaprenylphosphate → UMP + Undecaprenyl diphospho N-acetyl-glucosamine in the cytosol. UDP-N-acetyl-D-glucosamine:undecaprenyl-phosphate N-acetyl-D-glucosamine phosphotransferase (EC 2.7.8.33), no gene assigned.